2098.79 (emmamglass/PATHGENN): genome-scale metabolic model of Metamycoplasma hominis
File 2098.79.sbml in the GitHub repository emmamglass/PATHGENN.

The model has 406 reactions, 450 metabolites and 121 genes. Metabolites by compartment: cytosol 411, extracellular 39.
The model file names no subsystems; reactions are grouped by the subsystem or pathway that their identifiers have in BiGG, VMH, KEGG or MetaCyc, so a group may be only a fragment of its pathway.

Subsystems (reactions, genes):
- Reactions with no subsystem: 53, 16
- Exchange and demand reactions: 51, 0
- Purine metabolism: 50, 20
- Transport: 36, 0
- Pyrimidine metabolism: 32, 14
- Glycolysis / Gluconeogenesis: 14, 13
- Pentose phosphate pathway: 10, 8
- Nicotinate and nicotinamide metabolism: 10, 6
- Fatty acid elongation: 10, 1
- Thiamine metabolism: 7, 4
- Phenylalanine metabolism: 6, 5
- Drug metabolism - other enzymes: 6, 4
- Cysteine and methionine metabolism: 6, 9
- Pantothenate and CoA biosynthesis: 6, 1
- One carbon pool by folate: 4, 4
- Pyruvate metabolism: 4, 2
- Porphyrin and chlorophyll metabolism: 4, 4
- Glycerophospholipid metabolism: 4, 3
- Phenylalanine, tyrosine and tryptophan biosynthesis: 4, 2
- Alanine, aspartate and glutamate metabolism: 4, 2
- Arginine and proline metabolism: 3, 4
- Riboflavin metabolism: 3, 6
- Selenocompound metabolism: 3, 6
- Aminobenzoate degradation: 3, 2
- Ubiquinone and other terpenoid-quinone biosynthesis: 3, 2
- Sulfur metabolism: 3, 3
- Carbon fixation in photosynthetic organisms: 3, 4
- Glycine, serine and threonine metabolism: 3, 3
- Valine, leucine and isoleucine degradation: 3, 1
- Lysine biosynthesis: 3, 2
- Vitamin B6 metabolism: 2, 1
- Glutathione metabolism: 2, 2
- Methane metabolism: 2, 3
- Propanoate metabolism: 2, 2
- Taurine and hypotaurine metabolism: 2, 1
- Aminoacyl-tRNA biosynthesis: 2, 3
- Fructose and mannose metabolism: 2, 3
- Nitrogen metabolism: 2, 2
- Butanoate metabolism: 2, 1
- Cyanoamino acid metabolism: 2, 0
- superpathway of pyrimidine deoxyribonucleotides de novo biosynthesis (E. coli): 2, 0
- C4 photosynthetic carbon assimilation cycle, NAD-ME type: 2, 0
- Styrene degradation: 1, 2
- Tryptophan metabolism: 1, 2
- Biosynthesis of ansamycins: 1, 1
- Fatty Acid Degradation: 1, 1
- beta-Alanine metabolism: 1, 1
- unsaturated, even numbered fatty acid beta-oxidation: 1, 1
- Peptidoglycan biosynthesis: 1, 1
- Fatty acid biosynthesis: 1, 1
- Glycerolipid metabolism: 1, 2
- molybdenum cofactor biosynthesis: 1, 1
- Galactose metabolism: 1, 1
- Starch and sucrose metabolism: 1, 1
- Caprolactam degradation: 1, 1
- D-Arginine and D-ornithine metabolism: 1, 1
- anaerobic aromatic compound degradation (Thauera aromatica): 1, 0
- 4-coumarate degradation (anaerobic): 1, 0
- Tropane, piperidine and pyridine alkaloid biosynthesis: 1, 0
- 2'-deoxy-alpha-D-ribose 1-phosphate degradation: 1, 0
- Pentose and glucuronate interconversions: 1, 0
- iron reduction and absorption: 1, 0
- Tyrosine metabolism: 1, 0
- 2-deoxy-D-ribose degradation I: 1, 0
- NAD/NADH phosphorylation and dephosphorylation: 1, 0
- Glyoxylate and dicarboxylate metabolism: 1, 0
- superpathway of phospholipid biosynthesis I (bacteria): 1, 0
- L-lysine degradation IX: 1, 0
- formaldehyde assimilation I (serine pathway): 1, 0
- 2-amino-3-carboxymuconate semialdehyde degradation to glutaryl-CoA: 1, 0
- sedoheptulose bisphosphate bypass: 1, 0
- superpathway of bacteriochlorophyll a biosynthesis: 1, 0
- oxygenic photosynthesis: 1, 0

Biomass reaction Biomass Reaction: 0.4 Protein biosynthesis + 0.15 RNA transcription + 0.05 DNA replication + 0.05 Lipid + 0.2 Cofactor Pool + 20 H2O + 20 ATP => Biomass + 20 ADP + 20 Phosphate